Fructose and mannose metabolism in Salmonella enterica subsp enterica serovar Heidelberg str CFSAN00326
Subsystem of AGORA2 Salmonella enterica subsp enterica serovar Heidelberg str CFSAN00326, a genome-scale metabolic model of Salmonella enterica subsp enterica serovar Heidelberg str CFSAN00326, version 2.01. It holds 19 reactions and 20 genes.

1. D-Fructose 1-Phosphate D-Glyceraldehyde-3-Phosphate-Lyase, EC 4.1.2.13
   D-Fructose 1-phosphate ⇌ Dihydroxyacetone phosphate + D-Glyceraldehyde  (cytosol)
   Genes: CFSAN00326_RS32410

2. L-fuculose 1-phosphate aldolase, EC 4.1.2.17
   L-Fuculose 1-phosphate ⇌ Dihydroxyacetone phosphate + (S)-lactaldehyde  (cytosol)
   Genes: CFSAN00326_RS36650

3. Rhamnulose-1-phosphate aldolase, EC 4.1.2.19
   L-Rhamnulose 1-phosphate ⇌ Dihydroxyacetone phosphate + (S)-lactaldehyde  (cytosol)
   Genes: CFSAN00326_RS29455

4. L-fucose isomerase, EC 5.3.1.25
   L-fucose ⇌ L-fuculose  (cytosol)
   Genes: CFSAN00326_RS36640

5. L-fuculokinase, EC 2.7.1.51
   ATP + L-fuculose → ADP + L-Fuculose 1-phosphate + H+  (cytosol)
   Genes: CFSAN00326_RS36635

6. Hexokinase (D-Mannose:ATP), EC 2.7.1.1, 2.7.1.7
   ATP + D-Mannose → ADP + H+ + D-Mannose 6-phosphate  (cytosol)

7. Mannose-6-Phosphate Isomerase, EC 5.3.1.8
   D-Mannose 6-phosphate ⇌ D-Fructose 6-phosphate  (cytosol)
   Genes: CFSAN00326_RS38035 or CFSAN00326_RS34525 or CFSAN00326_RS34625 or CFSAN00326_RS29325

8. mannitol-1-phosphate 5-dehydrogenase, EC 1.1.1.17
   D-Mannitol 1-phosphate + NAD+ ⇌ D-Fructose 6-phosphate + H+ + NADH  (cytosol)
   Genes: CFSAN00326_RS31170

9. sorbitol-6-phosphate dehydrogenase, EC 1.1.1.140
   NAD+ + D-Sorbitol 6-phosphate ⇌ D-Fructose 6-phosphate + H+ + NADH  (cytosol)
   Genes: CFSAN00326_RS37380

10. Phosphomannomutase, EC 5.4.2.8
   D-Mannose 1-phosphate ⇌ D-Mannose 6-phosphate  (cytosol)
   Genes: CFSAN00326_RS34520 or CFSAN00326_RS34620

11. Mannose-1-Phosphate Guanylyltransferase (GDP), EC 2.7.7.22
   GDP + H+ + D-Mannose 1-phosphate → GDP-alpha-D-mannose(2-) + phosphate  (cytosol)
   Genes: CFSAN00326_RS34625 or CFSAN00326_RS34525

12. GDP-D-Mannose Dehydratase, EC 4.2.1.47
   GDP-alpha-D-mannose(2-) → GDP-4-dehydro-6-deoxy-alpha-D-mannose(2-) + H2O  (cytosol)
   Genes: CFSAN00326_RS34645

13. GDP-L-Fucose Synthase, EC 1.1.1.271
   GDP-4-dehydro-6-deoxy-alpha-D-mannose(2-) + H+ + NADPH → GDP-L-fucose(2-) + NADP+  (cytosol)
   Genes: CFSAN00326_RS34640

14. Alpha-galactosidase (EC 3.2.1.22)
   H2O + mannotriose (beta-1,4) ⇌ D-Galactose + Melibiose  (cytosol)
   Genes: CFSAN00326_RS26350

15. L-rhamnose isomerase, EC 5.3.1.14
   L-Rhamnose ⇌ L-Rhamnulose  (cytosol)
   Genes: CFSAN00326_RS29450

16. rhamnulokinase, EC 2.7.1.5
   ATP + L-Rhamnulose → ADP + H+ + L-Rhamnulose 1-phosphate  (cytosol)
   Genes: CFSAN00326_RS29445

17. D-Sorbitol Dehydrogenase (D-Fructose Producing), EC 1.1.1.14, 1.1.1.15
   NAD+ + D-glucitol → D-Fructose + H+ + NADH  (cytosol)

18. Hexokinase (D-Fructose:ATP), EC 2.7.1.1, 2.7.1.4
   ATP + D-Fructose → ADP + D-Fructose 6-phosphate + H+  (cytosol)
   Genes: CFSAN00326_RS29345

19. xylose isomerase, EC 5.3.1.5
   D-glucose ⇌ D-Fructose  (cytosol)
   Genes: CFSAN00326_RS31045